Reactions with no subsystem in Methylobacterium extorquens (strain DSM 5838 / DM4) (part 1 of 7)
Subsystem of Path2Models BMID000000140654, a genome-scale metabolic model of Methylobacterium extorquens (strain DSM 5838 / DM4). It holds 892 reactions and 756 genes.

1. R05062 (MNXR15891_i), EC 1.1.2.8, 1.1.99.8
   prop-2-ynal + pyrroloquinoline quinol(3-) <-> prop-2-yn-1-ol + pyrroloquinoline quinone  (intracellular)
   Genes: exaF [METDI1985]
   KEGG R05062

2. Cystathionine L-homocysteine-lyase (deaminating) (MNXR14767_i), EC 4.4.1.8
   H2O + cystathionine <-> homocysteine zwitterion + NH4(+) + pyruvate  (intracellular)
   Genes: metC [METDI5256]
   KEGG R01285

3. MNXR63351_i
   2 H(+) + H2O + dioxygen + 4-Imidazolone-5-propanoate <-> NH4(+) + formate + 4-oxoglutaramate  (intracellular)

4. R09094 (MNXR55423_i)
   H(+) + formate <-> CO(2) + H2  (intracellular)
   Genes: METD_RS02025 [METDI0454] or fdh3B [METDI0455] or METD_RS02035 [METDI0456] or METD_RS24875 [METDI5437] or fdhF [METDI5439] or METD_RS24890 [METDI5440] or fdhF [METDI5633]
   KEGG R09094

5. pyruvate:NAD+ 2-oxidoreductase (CoA-acetylating) (MNXR4132_i), EC 1.2.1.-, 1.2.1.51, 1.2.4.1, 1.8.1.4, 2.3.1.12
   CoA + pyruvate + NAD(+) <-> NADH(2-) + CO(2) + acetyl-CoA(4-)  (intracellular)
   Genes: lpdA [METDI2316] or pdhA [METDI3553] or METD_RS15995 [METDI3554] or METD_RS16005 [METDI3556] or lpdA [METDI3557] or METD_RS23130 [METDI5075] or MetaCyc_GJA1_2263_MONOMER
   KEGG R00209

6. Acetyl-CoA:carbon-dioxide ligase (ADP-forming) (MNXR48676_i), EC 6.4.1.2
   acetyl-CoA(4-) + Carboxybiotin-carboxyl-carrier protein <-> malonyl-CoA(5-) + Holo-[carboxylase]  (intracellular)
   Genes: accB [METDI1577] or accC [METDI1578] or accD [METDI5481] or METD_RS26535 [METDI5784]
   KEGG R04386

7. biotin-carboxyl-carrier-protein:carbon-dioxide ligase (ADP-forming) (MNXR48675_i), EC 6.3.4.14
   ATP + bicarbonate + Holo-[carboxylase] <-> Carboxybiotin-carboxyl-carrier protein + ADP + phosphate  (intracellular)
   Genes: accC [METDI1578] or accB [METDI1577] or accD [METDI5481] or METD_RS26535 [METDI5784]
   KEGG R04385

8. Tetrahydrosarcinapterin + Acetyl-CoA <=> 5-Methyl-H4SPT + CoA + CO (R10219_i), EC 2.3.1.-
   5,6,7,8-tetrahydrosarcinapterin + acetyl-CoA(4-) <-> 5-methyltetrahydrosarcinapterin(4-) + CoA + carbon monoxide(1+)  (intracellular)
   Genes: METD_RS08145 [METDI1877] or METD_RS08150 [METDI1878] or METD_RS08155 [METDI1879]
   KEGG R10219

9. MNXR61888_i, EC 2.3.1.5
   aromatic amine + acetyl-CoA(4-) <-> CoA + N-phenylacetamide  (intracellular)
   Genes: MetaCyc_GJA1_1548_MONOMER

10. RXN-13871
   3-amino-4-hydroxybenzaldehyde + acetyl-CoA(4-) <-> 3-acetylamino-4-hydroxybenzaldehyde: C9H9NO3 + CoA  (intracellular)

11. RXN-13870
   3-amino-4-hydroxybenzoate: C7H6NO3 + acetyl-CoA(4-) <-> 3-acetylamino-4-hydroxybenzoate: C9H8NO4 + CoA  (intracellular)

12. MNXR61995_i, EC 2.3.1.16
   CoA + 3-oxo-fatty acyl-CoA(4-) <-> acetyl-CoA(4-) + a 2,3,4-saturated fatty acyl CoA  (intracellular)
   Genes: MetaCyc_GJA1_3956_MONOMER or MetaCyc_GJA1_4190_MONOMER

13. MNXR64197_i, EC 3.1.2.2
   H2O + a 2,3,4-saturated fatty acyl CoA <-> H(+) + CoA + a 2,3,4-saturated fatty acid  (intracellular)

14. MNXR61858_i, EC 6.2.1.3
   diphosphate(3-) + AMP + a 2,3,4-saturated fatty acyl CoA <-> CoA + ATP + a 2,3,4-saturated fatty acid  (intracellular)
   Genes: MetaCyc_GJA1_216_MONOMER or MetaCyc_GJA1_2845_MONOMER or MetaCyc_GJA1_5082_MONOMER or MetaCyc_GJA1_4562_MONOMER

15. MNXR61857_i, EC 1.3.8.-
   an oxidized electron-transfer flavoprotein + a 2,3,4-saturated fatty acyl CoA <-> a reduced electron-transfer flavoprotein + a trans-2-enoyl-CoA  (intracellular)
   Genes: MetaCyc_GJA1_1678_MONOMER or MetaCyc_GJA1_1698_MONOMER or MetaCyc_GJA1_3957_MONOMER or MetaCyc_GJA1_4052_MONOMER or MetaCyc_GJA1_4207_MONOMER or MetaCyc_GJA1_4219_MONOMER or MetaCyc_GJA1_4577_MONOMER or MetaCyc_GJA1_5013_MONOMER or MetaCyc_GJA1_5557_MONOMER

16. MNXR62076_i, EC 1.3.8.-
   an oxidized electron-transfer flavoprotein + propanoyl-CoA <-> a reduced electron-transfer flavoprotein + acryloyl-CoA(4-)  (intracellular)

17. MNXR24757_i, EC 1.5.8.3
   H2O + an oxidized electron-transfer flavoprotein + sarcosine <-> a reduced electron-transfer flavoprotein + glycine + formaldehyde  (intracellular)

18. MNXR63112_i, EC 1.3.8.7
   an oxidized electron-transfer flavoprotein + decanoyl-CoA <-> a reduced electron-transfer flavoprotein + trans-dec-2-enoyl-CoA  (intracellular)
   Genes: MetaCyc_GJA1_1678_MONOMER or MetaCyc_GJA1_1698_MONOMER or MetaCyc_GJA1_3957_MONOMER or MetaCyc_GJA1_4052_MONOMER or MetaCyc_GJA1_4207_MONOMER or MetaCyc_GJA1_4219_MONOMER or MetaCyc_GJA1_4577_MONOMER or MetaCyc_GJA1_5013_MONOMER or MetaCyc_GJA1_5557_MONOMER

19. MNXR62459_i, EC 1.3.8.7
   an oxidized electron-transfer flavoprotein + a medium-chain 2,3,4-saturated fatty acyl CoA <-> a reduced electron-transfer flavoprotein + a medium-chain trans-2,3-dehydroacyl-CoA  (intracellular)
   Genes: MetaCyc_GJA1_1678_MONOMER or MetaCyc_GJA1_1698_MONOMER or MetaCyc_GJA1_3957_MONOMER or MetaCyc_GJA1_4052_MONOMER or MetaCyc_GJA1_4207_MONOMER or MetaCyc_GJA1_4219_MONOMER or MetaCyc_GJA1_4577_MONOMER or MetaCyc_GJA1_5013_MONOMER or MetaCyc_GJA1_5557_MONOMER

20. MNXR61470_i, EC 1.5.5.1
   a reduced electron-transfer flavoprotein + L-glutamine residue <-> an ubiquinol + an oxidized electron-transfer flavoprotein  (intracellular)
   Genes: MetaCyc_GJA1_5164_MONOMER

21. MNXR63948_i, EC 1.3.5.2, 1.3.99.11
   (S)-dihydroorotate + L-glutamine residue <-> an ubiquinol + orotate  (intracellular)
   Genes: MetaCyc_GJA1_2808_MONOMER

22. MNXR63906_i, EC 1.10.3.-
   4 H(+) + 2 H2O + 2 L-glutamine residue <-> 4 H(+) + 2 an ubiquinol + dioxygen  (intracellular)
   Genes: MetaCyc_GJA1_662_MONOMER or MetaCyc_GJA1_1958_MONOMER

23. MNXR62587_i, EC 1.10.3.10, 1.10.3.11
   5 H(+) + 2 H2O + 2 L-glutamine residue <-> 5 H(+) + 2 an ubiquinol + dioxygen  (intracellular)
   Genes: MetaCyc_GJA1_662_MONOMER or MetaCyc_GJA1_1958_MONOMER

24. MNXR62045_i, EC 1.6.5.3
   5 H(+) + NADH(2-) + L-glutamine residue <-> 4 H(+) + an ubiquinol + NAD(+)  (intracellular)
   Genes: MetaCyc_GJA1_1434_MONOMER or MetaCyc_GJA1_1507_MONOMER or MetaCyc_GJA1_1508_MONOMER or MetaCyc_GJA1_1509_MONOMER or MetaCyc_GJA1_1510_MONOMER or MetaCyc_GJA1_1511_MONOMER or MetaCyc_GJA1_1512_MONOMER or MetaCyc_GJA1_1513_MONOMER or MetaCyc_GJA1_1514_MONOMER or MetaCyc_GJA1_1515_MONOMER or MetaCyc_GJA1_1516_MONOMER or MetaCyc_GJA1_1517_MONOMER or MetaCyc_GJA1_1518_MONOMER or MetaCyc_GJA1_1519_MONOMER or MetaCyc_GJA1_1520_MONOMER or MetaCyc_GJA1_3841_MONOMER

25. MNXR62271_i, EC 1.1.5.5
   ethanol + L-glutamine residue <-> an ubiquinol + acetaldehyde  (intracellular)
   Genes: MetaCyc_GJA1_3856_MONOMER or MetaCyc_GJA1_5500_MONOMER

26. MNXR63907_i, EC 1.10.3.10
   8 H(+) + 2 H2O + 2 L-glutamine residue <-> 8 H(+) + 2 an ubiquinol + dioxygen  (intracellular)
   Genes: MetaCyc_GJA1_5251_MONOMER or MetaCyc_GJA1_5252_MONOMER or MetaCyc_GJA1_5253_MONOMER or MetaCyc_GJA1_5254_MONOMER

27. MNXR63940_i, EC 1.7.99.4
   nitrite + H2O + L-glutamine residue <-> an ubiquinol + nitrate  (intracellular)
   Genes: MetaCyc_GJA1_2628_MONOMER or MetaCyc_GJA1_3932_MONOMER

28. MNXR63900_i, EC 1.1.5.3
   L-glutamine residue + sn-glycerol 3-phosphate(2-) <-> an ubiquinol + glycerone phosphate  (intracellular)

29. MNXR64189_i, EC 1.3.5.1
   succinate(2-) + L-glutamine residue <-> an ubiquinol + fumarate(2-)  (intracellular)
   Genes: MetaCyc_GJA1_4509_MONOMER

30. MNXR21696_i, EC 2.1.1.64
   H(+) + an ubiquinol + S-adenosyl-L-homocysteine <-> S-adenosyl-L-methionine + a demethylated ubiquinol  (intracellular)
   Genes: MetaCyc_GJA1_1066_MONOMER or MetaCyc_GJA1_5713_MONOMER

31. MNXR63990_i, EC 2.8.1.8
   2 5'-deoxyadenosine + 2 L-methionine zwitterion + a [lipoyl-carrier protein] N6-lipoyl-L-lysine <-> 2 S-adenosyl-L-methionine + a [lipoyl-carrier protein] N6-octanoyl-L-lysine + 2 hydrogen sulfide  (intracellular)
   Genes: MetaCyc_GJA1_3494_MONOMER

32. MNXR62756_i, EC 2.3.1.-
   a [glycine-cleavage complex H protein] N6-octanoyl-L-lysine + lipoylprotein <-> a [lipoyl-carrier protein] N6-octanoyl-L-lysine + glycine cleavage system lipoyl carrier  (intracellular)

33. MNXR63877_i
   ATP + octanoate + lipoylprotein <-> diphosphate(3-) + AMP + a [lipoyl-carrier protein] N6-octanoyl-L-lysine  (intracellular)

34. MNXR63989_i, EC 2.3.1.181
   an octanoyl-[acp] + lipoylprotein <-> a [lipoyl-carrier protein] N6-octanoyl-L-lysine + holo-[acyl-carrier protein]  (intracellular)
   Genes: MetaCyc_GJA1_5127_MONOMER

35. MNXR37885_i, EC 2.3.1.41
   CO(2) + a 3-oxo-palmitoyl-[acp] + holo-[acyl-carrier protein] <-> a myristoyl-[acp] + a malonyl-[acp]  (intracellular)
   Genes: MetaCyc_GJA1_479_MONOMER or MetaCyc_GJA1_513_MONOMER or MetaCyc_GJA1_2753_MONOMER or MetaCyc_GJA1_3498_MONOMER or MetaCyc_GJA1_3500_MONOMER or MetaCyc_GJA1_5504_MONOMER or MetaCyc_GJA1_5505_MONOMER

36. MNXR37202_i, EC 2.3.1.-
   (KDO)2-(palmitoleoyl-myristoyl)-lipid A + holo-[acyl-carrier protein] <-> a myristoyl-[acp] + (KDO)2-(palmitoleoyl)-lipid IVA  (intracellular)

37. MNXR37201_i, EC 2.3.1.-
   holo-[acyl-carrier protein] + Kdo2-lipid A(6-) <-> (KDO)2-(lauroyl)-lipid IVA + a myristoyl-[acp]  (intracellular)

38. MNXR23953_i, EC 1.3.1.9
   H(+) + NADH(2-) + a trans tetradec-2-enoyl-[acp] <-> a myristoyl-[acp] + NAD(+)  (intracellular)
   Genes: MetaCyc_GJA1_6029_MONOMER or MetaCyc_GJA1_283_MONOMER or MetaCyc_GJA1_481_MONOMER or MetaCyc_GJA1_5208_MONOMER

39. MNXR63797_i, EC 2.3.1.41
   H(+) + a myristoyl-[acp] + malonyl-CoA <-> CoA + CO(2) + a 3-oxo-palmitoyl-[acp]  (intracellular)
   Genes: MetaCyc_GJA1_479_MONOMER or MetaCyc_GJA1_513_MONOMER or MetaCyc_GJA1_2753_MONOMER or MetaCyc_GJA1_3498_MONOMER or MetaCyc_GJA1_3500_MONOMER or MetaCyc_GJA1_5504_MONOMER or MetaCyc_GJA1_5505_MONOMER

40. MNXR23882_i, EC 1.1.1.100
   H(+) + NADPH + a 3-oxo-palmitoyl-[acp] <-> an (R)-3-hydroxypalmitoyl-[acp] + NADP(+)  (intracellular)

41. MNXR20008_i, EC 4.2.1.59
   H2O + a trans hexadecenoyl-[acp] <-> an (R)-3-hydroxypalmitoyl-[acp]  (intracellular)

42. NADPH2:quinone oxidoreductase (MNXR35716_i), EC 1.6.5.5
   a quinone + NADPH <-> NADP(+) + semiquinone  (intracellular)
   Genes: MetaCyc_GJA1_811_MONOMER or MetaCyc_GJA1_881_MONOMER or MetaCyc_GJA1_1068_MONOMER or MetaCyc_GJA1_2159_MONOMER or MetaCyc_GJA1_2297_MONOMER or MetaCyc_GJA1_2305_MONOMER or MetaCyc_GJA1_4313_MONOMER or MetaCyc_GJA1_4803_MONOMER or MetaCyc_GJA1_5928_MONOMER
   KEGG R02364

43. NADPH:acceptor oxidoreductase (MNXR56260_i), EC 1.6.99.1, 1.6.99.6
   H(+) + NADPH + an oxidized electron acceptor <-> AH2 + NADP(+)  (intracellular)
   Genes: MetaCyc_GJA1_2336_MONOMER or MetaCyc_GJA1_1617_MONOMER
   KEGG R00282

44. succinate:acceptor oxidoreductase (MNXR56677_i), EC 1.3.99.1
   AH2 + fumarate(2-) <-> succinate(2-) + an oxidized electron acceptor  (intracellular)
   Genes: sdhC [METDI4591] or sdhD [METDI4592] or sdhA [METDI4593] or METD_RS20870 [METDI4595] or MetaCyc_GJA1_4067_MONOMER or MetaCyc_GJA1_4506_MONOMER or MetaCyc_GJA1_4507_MONOMER or MetaCyc_GJA1_4508_MONOMER or MetaCyc_GJA1_4509_MONOMER
   KEGG R00412

45. MNXR62255_i
   2 H(+) + ascorbate + an oxidized electron acceptor <-> AH2 + Ascorbate radical  (intracellular)

46. MNXR62055_i, EC 1.14.-.-
   H2O + 3-demethylubiquinol-8 + an oxidized electron acceptor <-> 5-methoxy-2-methyl-3-octaprenylhydroquinone + AH2 + dioxygen  (intracellular)
   Genes: MetaCyc_GJA1_4800_MONOMER

47. MNXR36762_i, EC 2.1.1.201
   H(+) + 5-methoxy-2-methyl-3-octaprenylhydroquinone + S-adenosyl-L-homocysteine <-> S-adenosyl-L-methionine + 6-methoxy-2-octaprenylhydroquinone  (intracellular)
   Genes: MetaCyc_GJA1_4833_MONOMER

48. MNXR36761_i, EC 1.14.13.-
   H2O + NADP(+) + 6-methoxy-2-octaprenylhydroquinone <-> H(+) + 2-methoxy-6-(all-trans-octaprenyl)phenol + dioxygen + NADPH  (intracellular)
   Genes: MetaCyc_GJA1_4800_MONOMER

49. MNXR22215_i
   2 Fe(2+) + 2 dioxygen <-> 2 Fe(3+) + 2 superoxide  (intracellular)

50. MNXR62621_i
   H(+) + Fe(2+) + hydrogen peroxide <-> Fe(3+) + H2O + hydroxyl  (intracellular)

51. MNXR62372_i
   H(+) + 8-oxo-dGTP <-> dGTP(3-) + hydroxyl  (intracellular)

52. MNXR62371_i
   H(+) + 8-oxo-GTP <-> GTP + hydroxyl  (intracellular)

53. MNXR24366_i
   H2O + dGTP(3-) + an oxidized flavodoxin <-> a reduced flavodoxin + GTP  (intracellular)

54. MNXR20356_i, EC 1.18.1.2
   H(+) + an oxidized flavodoxin + NADPH <-> a reduced flavodoxin + NADP(+)  (intracellular)
   Genes: MetaCyc_GJA1_3043_MONOMER

55. RXN-13837
   7-oxoheptanoyl-[acyl-carrier-protein]: + an oxidized flavodoxin + H2O <-> a pimelyl-[acp] + a reduced flavodoxin + H(+)  (intracellular)

56. MNXR21513_i, EC 3.1.1.85
   H(+) + a pimelyl-[acp] + methanol <-> a pimelyl-[acp] methyl ester + H2O  (intracellular)

57. MNXR21512_i, EC 1.3.1.10
   H(+) + an enoylpimelyl-[acp] methyl ester + NADPH <-> a pimelyl-[acp] methyl ester + NADP(+)  (intracellular)

58. 2-mercaptoethanesulfonate,acetoacetate:NADP+ oxidoreductase (decarboxylating) (MNXR6993_i), EC 1.8.1.5
   acetoacetate + coenzyme M + NADP(+) <-> CO(2) + 2-oxopropyl-CoM(1-) + NADPH  (intracellular)
   KEGG R05713

59. 2-(2-(R)-Hydroxypropylthio)ethanesulfonate dehydrogenase (MNXR7178_i), EC 1.1.1.268
   H(+) + NADH(2-) + 2-oxopropyl-CoM(1-) <-> (R)-2-hydroxypropyl-CoM(1-) + NAD(+)  (intracellular)
   Genes: MetaCyc_GJA1_1413_MONOMER
   KEGG R05689

60. (R)-2-hydroxypropyl-CoM:2-mercaptoethanesulfonate lyase (epoxyalkane-ring-forming) (MNXR7345_i), EC 4.4.1.23
   (R)-1,2-epoxypropane + coenzyme M <-> (R)-2-hydroxypropyl-CoM(1-)  (intracellular)
   KEGG R05761

61. 2-Propyn-1-al:NAD+ oxidoreductase (MNXR15207_i), EC 1.2.1.3
   H2O + prop-2-ynal + NAD(+) <-> 2 H(+) + NADH(2-) + propynoate  (intracellular)
   Genes: adh [METDI4227]
   KEGG R02940

62. 2-Oxoglutarate dehydrogenase complex (MNXR595_i), EC 1.2.1.52, 1.2.4.2, 1.8.1.4, 2.3.1.61
   CoA + 2-oxoglutarate + NAD(+) <-> NADH(2-) + CO(2) + succinyl-CoA(5-)  (intracellular)
   Genes: METD_RS10190 [METDI2314] or odhB [METDI2315] or lpdA [METDI2316] or lpdA [METDI3557] or METD_RS23130 [METDI5075]
   KEGG R08549

63. 2-oxoglutarate:[dihydrolipoyllysine-residue succinyltransferase]-lipoyllysine 2-oxidoreductase (decarboxylating, acceptor-succinylating) (MNXR48458_i), EC 1.2.4.2
   2 H(+) + 2-oxoglutarate + Enzyme N6-(lipoyl)lysine <-> CO(2) + [Dihydrolipoyllysine-residue succinyltransferase] S-succinyldihydrolipoyllysine  (intracellular)
   Genes: METD_RS10190 [METDI2314] or odhB [METDI2315] or lpdA [METDI2316] or lpdA [METDI3557] or METD_RS23130 [METDI5075]
   KEGG R01700

64. RXN-13158.c (MNXR5662_i), EC 1.1.1.85
   NAD(+) + (2R,3S)-3-isopropylmalate(2-) <-> NADH(2-) + CO(2) + 4-methyl-2-oxopentanoate  (intracellular)
   Genes: leuB [METDI3254] or MetaCyc_GJA1_3186_MONOMER
   KEGG R10052

65. MNXR62057_i, EC 4.1.1.8
   H(+) + oxalyl-CoA(5-) <-> CO(2) + formyl-CoA  (intracellular)
   Genes: MetaCyc_GJA1_1738_MONOMER

66. MNXR61948_i, EC 3.1.2.10
   H2O + formyl-CoA <-> H(+) + CoA + formate  (intracellular)

67. MNXR22864_i
   H2O + formyl-isoglutamine <-> formate + L-isoglutamine  (intracellular)

68. MNXR20824_i, EC 3.5.4.n2
   H2O + GTP <-> H(+) + diphosphate(3-) + 7,8-dihydro-D-neopterin 2',3'-cyclic phosphate(1-) + formate  (intracellular)
   Genes: MetaCyc_GJA1_3478_MONOMER

69. GTP 7,8-8,9-dihydrolase (MNXR2834_i), EC 3.5.4.16
   H2O + GTP <-> H(+) + formate + 7,8-dihydroneopterin 3'-triphosphate(4-)  (intracellular)
   Genes: MetaCyc_GJA1_3478_MONOMER or MetaCyc_GJA1_2977_MONOMER
   KEGG R00424

70. MNXR22038_i
   H(+) + a reduced hydrogenase 3 + CO(2) <-> an oxidized hydrogenase 3 + formate  (intracellular)
   Genes: MetaCyc_GJA1_2806_MONOMER or MetaCyc_GJA1_2807_MONOMER

71. MNXR62576_i
   2 H(+) + a reduced hydrogenase 3 <-> an oxidized hydrogenase 3 + H2  (intracellular)

72. hydrogen:(acceptor) oxidoreductase (MNXR57817_i), EC 1.12.1.2, 1.12.2.1, 1.12.99.6
   AH2 <-> an oxidized electron acceptor + H2  (intracellular)
   KEGG R07182

73. Isoquinoline:acceptor 1-oxidoreductase (hydroxylating) (MNXR56450_i), EC 1.3.99.16
   H2O + isoquinoline + an oxidized electron acceptor <-> AH2 + isoquinolin-1(2H)-one  (intracellular)
   Genes: MetaCyc_GJA1_88_MONOMER or MetaCyc_GJA1_89_MONOMER or MetaCyc_GJA1_5488_MONOMER
   KEGG R05151

74. MNXR63540_i, EC 1.2.99.3
   2 H2O + crocetin dialdehyde + an oxidized electron acceptor <-> 4 H(+) + AH2 + crocetin  (intracellular)
   Genes: MetaCyc_GJA1_1019_MONOMER or MetaCyc_GJA1_5487_MONOMER

75. ammonia monooxygenase (MNXR61178_i), EC 1.14.99.39
   H2O + hydroxylamine + an oxidized electron acceptor <-> NH4(+) + AH2 + dioxygen  (intracellular)
   KEGG R09519

76. formate:acceptor oxidoreductase (MNXR57340_i), EC 1.1.99.33
   H(+) + formate + an oxidized electron acceptor <-> CO(2) + AH2  (intracellular)
   Genes: MetaCyc_GJA1_2806_MONOMER or MetaCyc_GJA1_2807_MONOMER
   KEGG R09481

77. MNXR57578_i, EC 4.1.99.19
   2 H(+) + 2-iminoacetate + 5'-deoxyadenosine + L-methionine zwitterion + 4-methylphenol + an oxidized electron acceptor <-> S-adenosyl-L-methionine + AH2 + L-tyrosine zwitterion  (intracellular)

78. AMP,sulfite:acceptor oxidoreductase (adenosine-5'-phosphosulfate-forming) (MNXR56711_i), EC 1.8.99.2
   2 H(+) + AMP + HSO(3)(-) + an oxidized electron acceptor <-> AH2 + adenosine 5'-phosphosulfate  (intracellular)
   Genes: MetaCyc_GJA1_2943_MONOMER
   KEGG R00860

79. MNXR63485_i, EC 1.97.1.3
   AH2 + poly(sulfide) macromolecule <-> poly(sulfide) macromolecule + hydrogen sulfide + an oxidized electron acceptor  (intracellular)
   Genes: MetaCyc_GJA1_95_MONOMER

80. MNXR37787_i
   H(+) + poly(sulfide) macromolecule <-> elemental sulfur + hydrogen sulfide  (intracellular)

81. MNXR24790_i
   elemental sulfur + glutathione <-> S-sulfanylglutathionate(1-)  (intracellular)

82. MNXR24786_i
   6 H(+) + 4 Fe(2+) + glutathione + HSO(3)(-) <-> H(+) + 4 Fe(3+) + 3 H2O + S-sulfanylglutathionate(1-)  (intracellular)

83. S-sulfanylglutathione:oxygen oxidoreductase (MNXR9325_i), EC 1.13.11.18
   H2O + S-sulfanylglutathionate(1-) + dioxygen <-> H(+) + glutathione + HSO(3)(-)  (intracellular)
   KEGG R08678

84. MNXR62674_i, EC 1.8.4.9
   3 H(+) + selenous acid + AMP + glutathione disulfide(2-) <-> 2 H(+) + adenosine 5'-phosphoselenate + 2 glutathione  (intracellular)

85. MNXR61974_i, EC 2.5.1.18
   H(+) + 2,4-dinitrophenyl-S-glutathione + Cl(-) <-> 1-chloro-2,4-dinitrobenzene + glutathione  (intracellular)
   Genes: MetaCyc_GJA1_2595_MONOMER or MetaCyc_GJA1_2604_MONOMER or MetaCyc_GJA1_2620_MONOMER or MetaCyc_GJA1_3024_MONOMER or MetaCyc_GJA1_3098_MONOMER or MetaCyc_GJA1_3263_MONOMER or MetaCyc_GJA1_3327_MONOMER or MetaCyc_GJA1_3698_MONOMER or MetaCyc_GJA1_3838_MONOMER or MetaCyc_GJA1_4171_MONOMER or MetaCyc_GJA1_4542_MONOMER or MetaCyc_GJA1_4654_MONOMER or MetaCyc_GJA1_4932_MONOMER or MetaCyc_GJA1_4960_MONOMER or MetaCyc_GJA1_5435_MONOMER or MetaCyc_GJA1_5721_MONOMER or MetaCyc_GJA1_5831_MONOMER

86. MNXR20655_i, EC 1.8.4.-
   2 glutathione + an oxidized glutaredoxin <-> glutathione disulfide(2-) + a reduced glutaredoxin  (intracellular)

87. MNXR24028_i, EC 1.20.4.1
   H2O + arsenite(1-) + an oxidized glutaredoxin <-> a reduced glutaredoxin + arsenate(2-)  (intracellular)
   Genes: MetaCyc_GJA1_6017_MONOMER or MetaCyc_GJA1_6018_MONOMER or MetaCyc_GJA1_1264_MONOMER or MetaCyc_GJA1_1265_MONOMER or MetaCyc_GJA1_1332_MONOMER or MetaCyc_GJA1_1333_MONOMER or MetaCyc_GJA1_4760_MONOMER

88. MNXR37677_i, EC 2.4.2.1
   purine ribonucleoside + arsenate(2-) <-> ribose-1-arsenate + purine nucleobase  (intracellular)
   Genes: MetaCyc_GJA1_3660_MONOMER

89. RXN-14029
   a purine 2'-deoxyribonucleoside: + phosphate <-> purine nucleobase + 2-deoxy-alpha-D-ribose 1-phosphate(2-)  (intracellular)
   Genes: MetaCyc_GJA1_3660_MONOMER

90. MNXR37237_i, EC 2.4.2.1
   purine ribonucleoside + phosphate <-> alpha-D-ribose 1-phosphate(2-) + purine nucleobase  (intracellular)
   Genes: MetaCyc_GJA1_3660_MONOMER

91. MNXR63158_i, EC 2.5.1.18
   glutathione + 4-hydroxynon-2-enal <-> 4-hydroxy-2-nonenal-glutathione conjugate  (intracellular)
   Genes: MetaCyc_GJA1_2595_MONOMER or MetaCyc_GJA1_2604_MONOMER or MetaCyc_GJA1_2620_MONOMER or MetaCyc_GJA1_3024_MONOMER or MetaCyc_GJA1_3098_MONOMER or MetaCyc_GJA1_3263_MONOMER or MetaCyc_GJA1_3327_MONOMER or MetaCyc_GJA1_3698_MONOMER or MetaCyc_GJA1_3838_MONOMER or MetaCyc_GJA1_4171_MONOMER or MetaCyc_GJA1_4542_MONOMER or MetaCyc_GJA1_4654_MONOMER or MetaCyc_GJA1_4932_MONOMER or MetaCyc_GJA1_4960_MONOMER or MetaCyc_GJA1_5435_MONOMER or MetaCyc_GJA1_5721_MONOMER or MetaCyc_GJA1_5831_MONOMER

92. MNXR63159_i, EC 3.4.19.9
   H2O + 4-hydroxy-2-nonenal-glutathione conjugate <-> L-glutamate + 4-hydroxy-2-nonenal-[Cys-Gly] conjugate  (intracellular)

93. MNXR63160_i, EC 3.4.11.2
   H2O + 4-hydroxy-2-nonenal-[Cys-Gly] conjugate <-> glycine + 4-hydroxy-2-nonenal-[L-Cys] conjugate  (intracellular)
   Genes: MetaCyc_GJA1_497_MONOMER

94. MNXR20389_i, EC 1.4.4.2
   glycine + a [glycine-cleavage complex H protein] N6-lipoyl-L-lysine <-> a [glycine-cleavage complex H protein] N6-aminomethyldihydrolipoyl-L-lysine + CO(2)  (intracellular)
   Genes: MetaCyc_GJA1_954_MONOMER

95. MNXR20390_i, EC 2.1.2.10
   a [glycine-cleavage complex H protein] N6-aminomethyldihydrolipoyl-L-lysine + (6S)-5,6,7,8-tetrahydrofolate <-> a [glycine-cleavage complex H protein] N6-dihydrolipoyl-L-lysine + NH4(+) + (6R)-5,10-methylenetetrahydrofolate  (intracellular)
   Genes: MetaCyc_GJA1_956_MONOMER

96. MNXR23378_i, EC 1.8.1.4
   H(+) + NADH(2-) + a [glycine-cleavage complex H protein] N6-lipoyl-L-lysine <-> a [glycine-cleavage complex H protein] N6-dihydrolipoyl-L-lysine + NAD(+)  (intracellular)

97. MNXR22908_i, EC 1.1.1.1
   H(+) + NADH(2-) + 2-methylbutanal <-> 2-methylbutan-1-ol + NAD(+)  (intracellular)
   Genes: MetaCyc_GJA1_3856_MONOMER or MetaCyc_GJA1_5500_MONOMER or MetaCyc_GJA1_273_MONOMER or MetaCyc_GJA1_4455_MONOMER

98. MNXR21032_i, EC 1.1.1.1
   H(+) + NADH(2-) + (5-hydroxyindol-3-yl)acetaldehyde <-> NAD(+) + 5-hydroxytryptophol  (intracellular)
   Genes: MetaCyc_GJA1_3856_MONOMER or MetaCyc_GJA1_5500_MONOMER or MetaCyc_GJA1_273_MONOMER or MetaCyc_GJA1_4455_MONOMER

99. MNXR22890_i, EC 1.1.1.1
   H(+) + NADH(2-) + isobutyraldehyde <-> isobutanol + NAD(+)  (intracellular)
   Genes: MetaCyc_GJA1_3856_MONOMER or MetaCyc_GJA1_5500_MONOMER or MetaCyc_GJA1_273_MONOMER or MetaCyc_GJA1_4455_MONOMER

100. MNXR22689_i, EC 1.1.1.1
   H(+) + NADH(2-) + 3-indoleglycolaldehyde <-> NAD(+) + indole-3-glycol  (intracellular)
   Genes: MetaCyc_GJA1_3856_MONOMER or MetaCyc_GJA1_5500_MONOMER or MetaCyc_GJA1_273_MONOMER or MetaCyc_GJA1_4455_MONOMER

101. 3-Methylbutanol:NAD(P) oxidoreductase (MNXR16261_i), EC 1.1.1.1, 1.1.1.265
   H(+) + NADH(2-) + 3-methylbutanal <-> isoamylol + NAD(+)  (intracellular)
   Genes: MetaCyc_GJA1_3856_MONOMER or MetaCyc_GJA1_5500_MONOMER or MetaCyc_GJA1_273_MONOMER or MetaCyc_GJA1_4455_MONOMER
   KEGG R05685

102. alkene,NADH:oxygen oxidoreductase (MNXR16269_i), EC 1.14.13.69
   H2O + (S)-1,2-epoxypropane + NAD(+) <-> H(+) + NADH(2-) + propene + dioxygen  (intracellular)
   KEGG R05730

103. alkene,NADH:oxygen oxidoreductase (MNXR16268_i), EC 1.14.13.69
   H2O + (R)-1,2-epoxypropane + NAD(+) <-> H(+) + NADH(2-) + propene + dioxygen  (intracellular)
   KEGG R05729

104. MNXR22348_i
   NADH(2-) + H2O <-> (6S)-6beta-hydroxy-1,4,5,6-tetrahydronicotinamide adenine dinucleotide  (intracellular)

105. RXN66-478
   phytol + NAD(+) <-> phytenal: C20H38O + NADH(2-) + H(+)  (intracellular)
   Genes: MetaCyc_GJA1_3856_MONOMER or MetaCyc_GJA1_5500_MONOMER

106. Secondary_alcohol:NAD+ oxidoreductase (MNXR8926_i), EC 1.1.1.1, 1.1.1.-
   H(+) + NADH(2-) + ketone <-> a secondary alcohol + NAD(+)  (intracellular)
   Genes: MetaCyc_GJA1_1443_MONOMER or MetaCyc_GJA1_3019_MONOMER or MetaCyc_GJA1_3856_MONOMER or MetaCyc_GJA1_5170_MONOMER or MetaCyc_GJA1_5500_MONOMER or MetaCyc_GJA1_273_MONOMER or MetaCyc_GJA1_4455_MONOMER
   KEGG R00624

107. MNXR22914_i, EC 1.1.1.1
   H(+) + NADH(2-) + 3-methylthiopropanal <-> 3-methylthiopropanol + NAD(+)  (intracellular)
   Genes: MetaCyc_GJA1_3856_MONOMER or MetaCyc_GJA1_5500_MONOMER or MetaCyc_GJA1_273_MONOMER or MetaCyc_GJA1_4455_MONOMER

108. MNXR21100_i, EC 1.1.1.1
   H(+) + NADH(2-) + 3-methoxy-4-hydroxyphenylglycolaldehyde <-> 3-methoxy-4-hydroxyphenylglycol + NAD(+)  (intracellular)
   Genes: MetaCyc_GJA1_3856_MONOMER or MetaCyc_GJA1_5500_MONOMER or MetaCyc_GJA1_273_MONOMER or MetaCyc_GJA1_4455_MONOMER

109. 2-(2-(S)-Hydroxypropylthio)ethanesulfonate dehydrogenase (MNXR7179_i), EC 1.1.1.269
   H(+) + NADH(2-) + 2-oxopropyl-CoM(1-) <-> (S)-2-hydroxypropyl-CoM(1-) + NAD(+)  (intracellular)
   Genes: MetaCyc_GJA1_1497_MONOMER
   KEGG R05690

110. (S)-2-hydroxypropyl-CoM:2-mercaptoethanesulfonate lyase (epoxyalkane-ring-forming) (MNXR9328_i), EC 4.4.1.23
   (S)-1,2-epoxypropane + coenzyme M <-> (S)-2-hydroxypropyl-CoM(1-)  (intracellular)
   KEGG R05762

111. 3-methyl-2-oxobutanoate:NAD+ oxidoreductase (CoA-mehtylpropanoylating) (MNXR3956_i), EC 1.2.1.25
   CoA + 3-methyl-2-oxobutanoate + NAD(+) <-> NADH(2-) + CO(2) + isobutyryl-CoA  (intracellular)
   Genes: MetaCyc_GJA1_3482_MONOMER
   KEGG R01210

112. MNXR64034_i, EC 2.3.1.41
   a cis-delta11-C30:1-[acp] + a malonyl-[acp] <-> a cis-delta13-3-oxo-C32:1-[acp] + CO(2) + holo-[acyl-carrier protein]  (intracellular)
   Genes: MetaCyc_GJA1_479_MONOMER or MetaCyc_GJA1_513_MONOMER or MetaCyc_GJA1_2753_MONOMER or MetaCyc_GJA1_3498_MONOMER or MetaCyc_GJA1_3500_MONOMER or MetaCyc_GJA1_5504_MONOMER or MetaCyc_GJA1_5505_MONOMER

113. MNXR64039_i, EC 1.1.1.100
   H(+) + a cis-delta13-3-oxo-C32:1-[acp] + NADPH <-> a cis-delta13-3-hydroxyC32:1-[acp] + NADP(+)  (intracellular)

114. MNXR1262_i
   H(+) + cobalt-precorrin-6A + NADPH <-> cobalt-precorrin-6B + NADP(+)  (intracellular)
   Genes: MetaCyc_GJA1_5683_MONOMER

115. MNXR17541_i, EC 2.1.1.-
   H(+) + S-adenosyl-L-homocysteine + cobalt-precorrin-7 <-> S-adenosyl-L-methionine + cobalt-precorrin-6B  (intracellular)

116. MNXR6043_i, EC 2.1.1.107
   S-adenosyl-L-homocysteine + precorrin-2(7-) <-> S-adenosyl-L-methionine + precorrin-1(8-)  (intracellular)
   Genes: MetaCyc_GJA1_3933_MONOMER

117. S-adenosyl-L-methionine:uroporphyrinogen-III C-methyltransferase (MNXR5475_i), EC 2.1.1.107
   H(+) + S-adenosyl-L-homocysteine + precorrin-1(8-) <-> S-adenosyl-L-methionine + uroporphyrinogen III(8-)  (intracellular)
   Genes: MetaCyc_GJA1_3933_MONOMER
   KEGG R07237